AGORA2 Acinetobacter baumannii 1656 2: Valine, leucine, and isoleucine metabolism
Organism: Acinetobacter baumannii 1656 2
36 reactions and 46 genes.

reaction | equation | compartment | EC | gene rule | PMID
3-hydroxyisobutyryl-CoA hydrolase | (S)-3-Hydroxyisobutyryl-CoA + H2O -> 3-hydroxy-2-methylpropanoate + CoA + H+ | cytosol | 3.1.2.4 | ABK1_RS10635 or ABK1_RS00725 | -
3 hydroxyisobutyrate dehydrogenase | 3-hydroxy-2-methylpropanoate + NAD+ -> 2-methyl-3-oxopropanoate + H+ + NADH | cytosol | 1.1.1.31 | ABK1_RS00705 or (ABK1_RS09490 or ABK1_RS08810 or ABK1_RS15995 or ABK1_RS06990 or ABK1_RS01840) | -
methylmalonate-semialdehyde dehydrogenase | 2-methyl-3-oxopropanoate + CoA + NAD+ -> CO2 + NADH + Propanoyl-CoA | cytosol | 1.2.1.27 | ABK1_RS00700 or ABK1_RS06535 or ABK1_RS13890 | -
acyl-CoA dehydrogenase (Isobutiryl-CoA) | 2 isobutyryl-CoA(4-) + O2 -> 2 2-Methylprop-2-enoyl-CoA + 2 H2O | cytosol | 1.3.8.1 | ABK1_RS09440 or ABK1_RS00715 or ABK1_RS09505 or ABK1_RS12280 or ABK1_RS06995 | -
2-Methylpropanoyl-coa[c]:(acceptor) 2,3-oxidoreductase | FAD + isobutyryl-CoA(4-) <-> 2-Methylprop-2-enoyl-CoA + FADH2 | cytosol | 1.3.8.1, 1.3.8.7, 1.3.99.12 | ABK1_RS10890 | -
dihydroxy-acid dehydratase (2,3-dihydroxy-3-methylbutanoate) | (R)-2,3-Dihydroxy-3-methylbutanoate -> 3-methyl-2-oxobutanoate + H2O | cytosol | 4.2.1.9 | 696749.3.3749.peg | -
3-methyl-2-oxobutanoate synthase | 3-Carboxy-3-hydroxy-4-methylpentanoate + CoA + H+ <-> 3-methyl-2-oxobutanoate + Acetyl-CoA + H2O | cytosol | 2.3.3.13, 4.1.3.12 | 696749.3.519.peg | -
Valine Transaminase | 2-Oxoglutarate + L-valine <-> 3-methyl-2-oxobutanoate + L-glutamate | cytosol | 2.6.1.42, 2.6.1.6 | 696749.3.3244_18.peg | -
Isoleucine Transaminase | 2-Oxoglutarate + L-isoleucine <-> 3-methyl-2-oxopentanoate + L-glutamate | cytosol | 2.6.1.42 | 696749.3.3244_18.peg | -
2-oxoisovalerate dehydrogenase (acylating; 3-methyl-2-oxopentanoate) | 3-methyl-2-oxopentanoate + CoA + NAD+ -> 2-methylbutanoyl-CoA(4-) + CO2 + NADH | cytosol | 1.2.1.25 | - | -
(S)-2-methylbutanoyl-coa[c]:acceptor 2,3-oxidoreductase | 2-methylbutanoyl-CoA(4-) + FAD <-> 2-methylcrotonoyl-CoA(4-) + FADH2 | cytosol | 1.3.8.1, 1.3.8.7, 1.3.99.12 | ABK1_RS10890 | -
(S)-2-methylbutanoyl-CoA:oxygen 2,3-oxidoreductase | 2 2-methylbutanoyl-CoA(4-) + O2 -> 2 2-methylcrotonoyl-CoA(4-) + 2 H2O | cytosol | 1.3.8.1 | (ABK1_RS16790 or ABK1_RS06320 or ABK1_RS00765 or ABK1_RS06040 or ABK1_RS16560 or ABK1_RS12470) or (ABK1_RS09505 or ABK1_RS12280 or ABK1_RS06995 or ABK1_RS09440 or ABK1_RS00715) | -
Leucine Transaminase | 2-Oxoglutarate + L-leucine <-> 4-methyl-2-oxopentanoate + L-glutamate | cytosol | 2.6.1.42, 2.6.1.6, 2.6.1.67 | 696749.3.3244_18.peg | -
2-oxoisovalerate dehydrogenase (acylating; 4-methyl-2-oxopentaoate) | 4-methyl-2-oxopentanoate + CoA + NAD+ <-> CO2 + Isovaleryl-CoA + NADH | cytosol | 1.2.1.25 | - | -
3-Methylbutanoyl-CoA:(acceptor) 2,3-oxidoreductase | FAD + Isovaleryl-CoA <-> 3-methylbut-2-enoyl-CoA(4-) + FADH2 | cytosol | 1.3.8.4 | ABK1_RS09580 | -
Methylcrotonyl-CoA carboxylase | 3-methylbut-2-enoyl-CoA(4-) + ATP + Bicarbonate <-> trans-3-methylglutaconyl-CoA(5-) + ADP + H+ + phosphate | cytosol | 6.4.1.4 | ABK1_RS09565 or (unknown gene and ABK1_RS09575) | -
(S)-3-Hydroxy-3-methylglutaryl-CoA hydro-lyase | Hydroxymethylglutaryl-CoA <-> trans-3-methylglutaconyl-CoA(5-) + H2O | cytosol | 4.2.1.18 | ABK1_RS09570 | -
(2R,3S)-3-methylmalate:NAD+ oxidoreductase | D-erythro-3-Methylmalate + NAD+ -> 2-Oxobutanoate + CO2 + NADH | cytosol | - | 696749.3.464.peg | -
(S)-2-Aceto-2-hydroxybutanoate pyruvate-lyase (carboxylating) | 2-Oxobutanoate + Hydroxy ethyl Thiamin diphosphate <-> (S)-2-Aceto-2-hydroxybutanoate + Thiamine diphosphate | cytosol | 2.2.1.6 | 696749.3.588_6.peg or 696749.3.589_7.peg | -
(S)-2-Aceto-2-hydroxybutanoate isomerase | (S)-2-Aceto-2-hydroxybutanoate <-> (R)-3-Hydroxy-3-methyl-2-oxopentanoate | cytosol | 1.1.1.86, 5.4.99.3 | ABK1_RS03045 | -
(R)-2,3-Dihydroxy-3-methylpentanoate:NADP+ oxidoreductase | (R)-2,3-Dihydroxy-3-methylpentanoate + NADP+ <-> (R)-3-Hydroxy-3-methyl-2-oxopentanoate + H+ + NADPH | cytosol | 1.1.1.86 | ABK1_RS03045 | -
ketol-acid reductoisomerase (2-Acetolactate) | (S)-2-Aceto-2-hydroxybutanoate + H+ + NADPH <-> (R)-2,3-Dihydroxy-3-methylpentanoate + NADP+ | cytosol | 1.1.1.86 | 696749.3.590.peg | -
Dihydroxy-acid dehydratase (2,3-dihydroxy-3-methylpentanoate) | (R)-2,3-Dihydroxy-3-methylpentanoate -> 3-methyl-2-oxopentanoate + H2O | cytosol | 4.2.1.9 | 696749.3.3749.peg | -
pyruvatethiamin diphosphate acetaldehydetransferase | H+ + Pyruvate + Thiamine diphosphate -> CO2 + Hydroxy ethyl Thiamin diphosphate | cytosol | 2.2.1.6 | ABK1_RS14090 or (ABK1_RS03040 and ABK1_RS03035) or ABK1_RS18200 | -
2-Acetolactate pyruvate-lyase (carboxylating) | (S)-2-Acetolactate + Thiamine diphosphate <-> Hydroxy ethyl Thiamin diphosphate + Pyruvate | cytosol | 2.2.1.6 | 696749.3.588_6.peg or 696749.3.589_7.peg | -
Lipoamide synthase | S-Acetyldihydrolipoamide + Thiamine diphosphate -> Hydroxy ethyl Thiamin diphosphate + lipoamide | cytosol | 1.2.4.1 | ABK1_RS18200 | -
3-isopropylmalate dehydrogenase (EC 1.1.1.85) | 3-Carboxy-2-hydroxy-4-methylpentanoate + NAD+ <-> 3-Carboxy-4-methyl-2-oxopentanoate + H+ + NADH | cytosol | 1.1.1.85 | 696749.3.464.peg | -
2-Oxo-4-methyl-3-carboxypentanoate decarboxylation | 3-Carboxy-4-methyl-2-oxopentanoate + H+ -> 4-methyl-2-oxopentanoate + CO2 | cytosol | 1.1.1.85 | - | -
3-isopropylmalate dehydratase | 3-Carboxy-2-hydroxy-4-methylpentanoate <-> 2-Isopropylmaleate + H2O | cytosol | 4.2.1.33 | 696749.3.461_15.peg or 696749.3.462_16.peg | -
2-isopropylmalate hydratase | 2-Isopropylmaleate + H2O <-> 3-Carboxy-3-hydroxy-4-methylpentanoate | cytosol | 4.2.1.33 | 696749.3.461_15.peg or 696749.3.462_16.peg | -
ketol-acid reductoisomerase (2,3-dihydroxy-3-methylbutanoate) | (R)-2,3-Dihydroxy-3-methylbutanoate + NADP+ <-> (S)-2-Acetolactate + H+ + NADPH | cytosol | 1.1.1.86 | 696749.3.590.peg | -
(S)-2-Acetolactate isomerase | (S)-2-Acetolactate <-> 2-Oxo-3-hydroxyisovalerate | cytosol | 5.4.99.3, 1.1.1.86 | 696749.3.590.peg | -
ketol-acid reductoisomerase (2,3-dihydroxy-3-methylbutanoate) | (R)-2,3-Dihydroxy-3-methylbutanoate + NADP+ <-> 2-Oxo-3-hydroxyisovalerate + H+ + NADPH | cytosol | 1.1.1.86 | 696749.3.590.peg | -
2-Methylacetyl-CoA thiolase | 2-methylacetoacetyl-CoA(4-) + CoA -> Acetyl-CoA + Propanoyl-CoA | cytosol | 2.3.1.16 | ABK1_RS15945 or ABK1_RS07675 or ABK1_RS15990 or ABK1_RS01835 or ABK1_RS11385 | -
methylmalonate-semialdehyde dehydrogenase (malonic semialdehyde) | CoA + 3-oxopropanoate + NAD+ -> Acetyl-CoA + CO2 + NADH | cytosol | 1.2.1.27 | ABK1_RS13890 or ABK1_RS06535 or ABK1_RS00700 | -
3-oxoacid CoA-transferase (Succinyl-CoA: acetoacetate) | Acetoacetate + Succinyl-CoA -> Acetoacetyl-CoA + Succinate | cytosol | 2.8.3.5 | - | -